One subsystem of bin18.mdl (vicru93/Community-scale-metabolic-modelling-in-AD), a genome-scale metabolic model of an organism or community that the file does not name: 12 reactions and 2 genes.
The model file names no subsystems; reactions are grouped by the subsystem or pathway that their identifiers have in BiGG, VMH, KEGG or MetaCyc, so a group may be only a fragment of its pathway.

reaction | equation | compartment | EC | gene rule | PMID
(R)-3-Hydroxytetradecanoly-[acyl-carrier-protein]:UDP-N-acetyl-glucosamine 3-O-(3-hydroxytetradecanoyl)transferase | UDP-N-acetylglucosamine + H+ + HMA -> UDP-3-O-(beta-hydroxymyristoyl)-N-acetylglucosamine + ACP | cytosol | 2.3.1.129 | bin18.fa_assembly.RAST.CDS.1134 and bin18.fa_assembly.RAST.CDS.1134_mRNA | -
UDP-3-O-[(3R)-3-hydroxymyristoyl]-N-acetylglucosamine amidohydrolase | H2O + UDP-3-O-(beta-hydroxymyristoyl)-N-acetylglucosamine -> Acetate + UDP-3-O-(beta-hydroxymyristoyl)-D-glucosamine | cytosol | 3.5.1.108 | - | -
(3R)-3-hydroxymyristoyl-[acyl-carrier protein]:UDP-3-O-[(3R)-3-hydroxymyristoyl]-alpha-D-glucosamine N-acetyltransferase | UDP-3-O-(beta-hydroxymyristoyl)-D-glucosamine + HMA -> UDP-2,3-bis(3-hydroxytetradecanoyl)glucosamine + ACP | cytosol | 2.3.1.191 | - | -
UDP-2,3-bis(3-hydroxytetradecanoyl)glucosamine:2,3-bis-(3-hydroxytetradecanoyl)-alpha-D-glucosaminyl-1-phosphate 2,3-bis(3-hydroxytetradecanoyl)-glucosaminyltransferase | UDP-2,3-bis(3-hydroxytetradecanoyl)glucosamine + Lipid X -> UDP + Lipid A disaccharide | cytosol | 2.4.1.182 | - | -
ATP:2,3,2',3'-tetrakis(3-hydroxytetradecanoyl)-D-glucosaminyl-beta-D-1,6-glucosaminyl-alpha-phosphate 4-O'-phosphotransferase | Lipid A disaccharide + ATP -> Lipid IV(A) + ADP + H+ | cytosol | 2.7.1.130 | - | -
CMP-3-deoxy-D-manno-oct-2-ulosonate:lipid IVA 3-deoxy-D-manno-oct-2-ulosonate transferase | CMP-KDO + Lipid IV(A) -> CMP + H+ + KDO-lipid IV(A) | cytosol | 2.4.99.12 | - | -
CMP-3-deoxy-D-manno-oct-2-ulosonate:(KDO)-lipid IVA 3-deoxy-D-manno-oct-2-ulosonate transferase | KDO-lipid IV(A) + CMP-KDO -> CMP + H+ + kdo2-lipid iva | cytosol | 2.4.99.13 | - | -
Endotoxin Synthesis (lauroyl transferase) | kdo2-lipid iva + Dodecanoyl-ACP -> Lauroyl-KDO2-lipid IV(A) + ACP | cytosol | 2.3.1.-, 2.3.1.241 | - | -
UDP-2,3-bis[(3R)-3-hydroxymyristoyl]-alpha-D-glucosamine 2,3-bis[(3R)-3-hydroxymyristoyl]-beta-D-glucosaminyl 1-phosphate phosphohydrolase | H2O + UDP-2,3-bis(3-hydroxytetradecanoyl)glucosamine -> 2 H+ + UMP + Lipid X | cytosol | 3.6.1.54 | - | -
phosphoenolpyruvate:D-arabinose-5-phosphate C-(1-carboxyvinyl)transferase (phosphate-hydrolysing, 2-carboxy-2-oxoethyl-forming) | H2O + Phosphoenolpyruvate + D-Arabinose5-phosphate -> 3-Deoxy-D-manno-octulosonate8-phosphate + Phosphate | cytosol | 4.1.2.16, 2.5.1.55 | - | -
3-Deoxy-D-manno-octulosonate-8-phosphate 8-phosphohydrolase | H2O + 3-Deoxy-D-manno-octulosonate8-phosphate -> KDO + Phosphate | cytosol | 3.1.3.45 | - | -
CTP:3-deoxy-D-manno-octulosonate cytidylyltransferase | CTP + KDO -> CMP-KDO + PPi + H+ | cytosol | 2.7.7.38 | - | -

Genes: bin18.fa_assembly.RAST.CDS.1134, bin18.fa_assembly.RAST.CDS.1134_mRNA

Subsystem: Lipopolysaccharide biosynthesis